One subsystem of Carnobacterium_maltaromaticum_A41_bc85_testmultiplegenomes (TheMEMOLab/SalmonMicrobialGenomeAtlas_SMGA), a genome-scale metabolic model of Carnobacterium maltaromaticum: 14 reactions and 16 genes.

reaction | equation | compartment | EC | gene rule | PMID
Cytosine Deaminase | cytosine + H2O + H+ → Ammonium + uracil | cytosol | 3.5.4.1 | Carnobacterium_maltaromaticum_A41_bc85__testmultiplegenomes.RAST.CDS.572 or Carnobacterium_maltaromaticum_A41_bc85__testmultiplegenomes.RAST.CDS.2238 or Carnobacterium_maltaromaticum_A41_bc85__testmultiplegenomes.RAST.CDS.1703 | -
Pyrimidine-Nucleoside Phosphorylase (Uracil) | phosphate + Uridine ⇌ alpha-D-Ribose 1-phosphate + uracil | cytosol | 2.4.2.2, 2.4.2.3 | Carnobacterium_maltaromaticum_A41_bc85__testmultiplegenomes.RAST.CDS.3226 or Carnobacterium_maltaromaticum_A41_bc85__testmultiplegenomes.RAST.CDS.3225 | -
pyrimidine nucleoside phosphorylase cytosine | cytosine + alpha-D-Ribose 1-phosphate ⇌ Cytidine + phosphate | cytosol | - | Carnobacterium_maltaromaticum_A41_bc85__testmultiplegenomes.RAST.CDS.3225 or Carnobacterium_maltaromaticum_A41_bc85__testmultiplegenomes.RAST.CDS.3226 | -
Cytidine Deaminase | Cytidine + H2O + H+ → Ammonium + Uridine | cytosol | 3.5.4.5 | Carnobacterium_maltaromaticum_A41_bc85__testmultiplegenomes.RAST.CDS.2078 or Carnobacterium_maltaromaticum_A41_bc85__testmultiplegenomes.RAST.CDS.3222 | -
dCMP deaminase irreversible | dCMP + H2O + H+ → dUMP + Ammonium | cytosol | - | Carnobacterium_maltaromaticum_A41_bc85__testmultiplegenomes.RAST.CDS.1650 | -
5-Nucleotidase (dUMP) | dUMP + H2O → Deoxyuridine + phosphate | cytosol | 3.1.3.5, 3.1.3.89 | Carnobacterium_maltaromaticum_A41_bc85__testmultiplegenomes.RAST.CDS.4123 or Carnobacterium_maltaromaticum_A41_bc85__testmultiplegenomes.RAST.CDS.223 or Carnobacterium_maltaromaticum_A41_bc85__testmultiplegenomes.RAST.CDS.4124 or Carnobacterium_maltaromaticum_A41_bc85__testmultiplegenomes.RAST.CDS.4125 or Carnobacterium_maltaromaticum_A41_bc85__testmultiplegenomes.RAST.CDS.224 | -
DUTP Diphosphatase | dUTP + H2O → dUMP + H+ + Diphosphate | cytosol | 3.6.1.-, 3.6.1.23, 3.6.1.9 | Carnobacterium_maltaromaticum_A41_bc85__testmultiplegenomes.RAST.CDS.393 | -
5-Methylcytosine aminohydrolase | 5-Methylcytosine + H2O + H+ → Ammonium + Thymine | cytosol | - | Carnobacterium_maltaromaticum_A41_bc85__testmultiplegenomes.RAST.CDS.572 or Carnobacterium_maltaromaticum_A41_bc85__testmultiplegenomes.RAST.CDS.2238 or Carnobacterium_maltaromaticum_A41_bc85__testmultiplegenomes.RAST.CDS.1703 | -
Thymidine Phosphorylase | phosphate + Thymidine ⇌ 2-Deoxy-D-ribose 1-phosphate + Thymine | cytosol | 2.4.2.2, 2.4.2.4 | Carnobacterium_maltaromaticum_A41_bc85__testmultiplegenomes.RAST.CDS.3225 or Carnobacterium_maltaromaticum_A41_bc85__testmultiplegenomes.RAST.CDS.3226 | -
5-Nucleotidase (UMP) | H2O + UMP → phosphate + Uridine | cytosol | 3.1.3.5 | Carnobacterium_maltaromaticum_A41_bc85__testmultiplegenomes.RAST.CDS.4125 or Carnobacterium_maltaromaticum_A41_bc85__testmultiplegenomes.RAST.CDS.224 or Carnobacterium_maltaromaticum_A41_bc85__testmultiplegenomes.RAST.CDS.4124 or Carnobacterium_maltaromaticum_A41_bc85__testmultiplegenomes.RAST.CDS.4123 or Carnobacterium_maltaromaticum_A41_bc85__testmultiplegenomes.RAST.CDS.223 | -
5-Nucleotidase (dCMP) | dCMP + H2O → Deoxycytidine + phosphate | cytosol | 3.1.3.5, 3.1.3.89 | (Carnobacterium_maltaromaticum_A41_bc85__testmultiplegenomes.RAST.CDS.224 or Carnobacterium_maltaromaticum_A41_bc85__testmultiplegenomes.RAST.CDS.4125 or Carnobacterium_maltaromaticum_A41_bc85__testmultiplegenomes.RAST.CDS.4124 or Carnobacterium_maltaromaticum_A41_bc85__testmultiplegenomes.RAST.CDS.4123 or Carnobacterium_maltaromaticum_A41_bc85__testmultiplegenomes.RAST.CDS.223) or (Carnobacterium_maltaromaticum_A41_bc85__testmultiplegenomes.RAST.CDS.3083 or Carnobacterium_maltaromaticum_A41_bc85__testmultiplegenomes.RAST.CDS.3082) | -
Deoxycytidine Deaminase | Deoxycytidine + H2O + H+ → Deoxyuridine + Ammonium | cytosol | 3.5.4.5 | Carnobacterium_maltaromaticum_A41_bc85__testmultiplegenomes.RAST.CDS.3222 or Carnobacterium_maltaromaticum_A41_bc85__testmultiplegenomes.RAST.CDS.2078 | -
5-Nucleotidase (CMP) | CMP + H2O → Cytidine + phosphate | cytosol | 3.1.3.5, 3.1.3.91 | Carnobacterium_maltaromaticum_A41_bc85__testmultiplegenomes.RAST.CDS.4123 or Carnobacterium_maltaromaticum_A41_bc85__testmultiplegenomes.RAST.CDS.223 or Carnobacterium_maltaromaticum_A41_bc85__testmultiplegenomes.RAST.CDS.4124 or Carnobacterium_maltaromaticum_A41_bc85__testmultiplegenomes.RAST.CDS.224 or Carnobacterium_maltaromaticum_A41_bc85__testmultiplegenomes.RAST.CDS.4125 | -
5-Nucleotidase (dTMP) | dTMP + H2O → phosphate + Thymidine | cytosol | 3.1.3.35, 3.1.3.5, 3.1.3.89 | Carnobacterium_maltaromaticum_A41_bc85__testmultiplegenomes.RAST.CDS.4125 or Carnobacterium_maltaromaticum_A41_bc85__testmultiplegenomes.RAST.CDS.224 or Carnobacterium_maltaromaticum_A41_bc85__testmultiplegenomes.RAST.CDS.4124 or Carnobacterium_maltaromaticum_A41_bc85__testmultiplegenomes.RAST.CDS.223 or Carnobacterium_maltaromaticum_A41_bc85__testmultiplegenomes.RAST.CDS.4123 | -

Genes: Carnobacterium_maltaromaticum_A41_bc85__testmultiplegenomes.RAST.CDS.572, Carnobacterium_maltaromaticum_A41_bc85__testmultiplegenomes.RAST.CDS.2238, Carnobacterium_maltaromaticum_A41_bc85__testmultiplegenomes.RAST.CDS.1703, Carnobacterium_maltaromaticum_A41_bc85__testmultiplegenomes.RAST.CDS.2078, Carnobacterium_maltaromaticum_A41_bc85__testmultiplegenomes.RAST.CDS.3222, Carnobacterium_maltaromaticum_A41_bc85__testmultiplegenomes.RAST.CDS.1650, Carnobacterium_maltaromaticum_A41_bc85__testmultiplegenomes.RAST.CDS.393, Carnobacterium_maltaromaticum_A41_bc85__testmultiplegenomes.RAST.CDS.4123, Carnobacterium_maltaromaticum_A41_bc85__testmultiplegenomes.RAST.CDS.223, Carnobacterium_maltaromaticum_A41_bc85__testmultiplegenomes.RAST.CDS.4124, Carnobacterium_maltaromaticum_A41_bc85__testmultiplegenomes.RAST.CDS.4125, Carnobacterium_maltaromaticum_A41_bc85__testmultiplegenomes.RAST.CDS.224, Carnobacterium_maltaromaticum_A41_bc85__testmultiplegenomes.RAST.CDS.3083, Carnobacterium_maltaromaticum_A41_bc85__testmultiplegenomes.RAST.CDS.3082, Carnobacterium_maltaromaticum_A41_bc85__testmultiplegenomes.RAST.CDS.3225, Carnobacterium_maltaromaticum_A41_bc85__testmultiplegenomes.RAST.CDS.3226

Subsystem: Pyrimidine catabolism